One subsystem of scoGEM, a genome-scale metabolic model of Streptomyces coelicolor A3(2): 16 reactions and 69 genes.
The model file names no subsystems; reactions are grouped by the subsystem or pathway that their identifiers have in BiGG, VMH, KEGG or MetaCyc, so a group may be only a fragment of its pathway.

reaction | equation | compartment | EC | gene rule | PMID
Glycerol-3-phosphate dehydrogenase | Glycerol 3-phosphate + Ubiquinone → Dihydroxyacetone phosphate + ubiquinol-8 | cytoplasm | 1.1.5.3 | SCO0670 or SCI52.03 or SCD63.06 or (SC8F11.31 and SC8F11.32) | -
NADH dehydrogenase (ubiquinone) | H+ + NADH + Ubiquinone → NAD+ + ubiquinol-8 | cytoplasm | 1.6.5.3 | SCO4562 and SCO4599 and SCO4563 and SCO4564 and SCO3392 and SCO4565 and SCO4566 and SCO4600 and SCO4567 and SC4B5.10c and SCO4568 and SCO4569 and SCO4602 and SCO4570 and SCO4603 and SCO4571 and SCO4604 and SCO4572 and SCO4605 and SCO4573 and SCO4606 and SC6F7.07 and SCO4574 and SCO4607 and SCO4575 and SCO4608 | -
NAD transhydrogenase | NAD+ + NADPH ⇌ NADH + NADP+ | cytoplasm | 1.6.1.2 | SCO7622 and pntA | -
thioredoxin reductase (NADPH) | H+ + NADPH + Oxidized thioredoxin ⇌ NADP+ + Reduced thioredoxin | cytoplasm | 1.8.1.9 | (SCO3890 or trxB2 or SC5F8.08c) and (SCO0885 or SCO3889 or SCO5419 or SCO5438) | -
ATP synthase (four protons for one ATP) | ADP [cytoplasm] + 4 H+ [extracellular] + Phosphate [cytoplasm] ⇌ ATP [cytoplasm] + H2O [cytoplasm] + 3 H+ [cytoplasm] | several | 3.6.3.14 | SCO5369 and SCO5368 and SCO5367 and atpC and SCO5373 and SCO5372 and SCO5371 and SCO5370 and SCO5366 | -
NAD(P) transhydrogenase | 2 H+ [extracellular] + NADH [cytoplasm] + NADP+ [cytoplasm] → 2 H+ [cytoplasm] + NAD+ [cytoplasm] + NADPH [cytoplasm] | several | 1.6.1.2 | SCO7622 and pntA | -
fumarate reductase(2-demthylmenaquinone-9) | Demethylmenaquinol + Fumarate → 2-Demethylmenaquinone + Succinate | cytoplasm | 1.3.99.1 | sdhA and SCM10.10c and SCM10.12c | -
glycerol-3-phosphate 9demethylmenaquinone-9) | 2-Demethylmenaquinone + Glycerol 3-phosphate → Demethylmenaquinol + Dihydroxyacetone phosphate | cytoplasm | 1.1.99.5 | SCO0670 or SCI52.03 or SCD63.06 or (SC8F11.31 and SC8F11.32) | -
Glycolate oxidase | 2-Demethylmenaquinone + Glycolate → Demethylmenaquinol + Glyoxylate | cytoplasm | - | - | -
NADH dehydrogenase(demethylmenaquinone-9; 0 protons) | 2-Demethylmenaquinone + H+ + NADH → Demethylmenaquinol + NAD+ | cytoplasm | - | - | -
NADPH Quinone reductase | 2-Demethylmenaquinone + H+ + NADPH → Demethylmenaquinol + NADP+ | cytoplasm | - | SCO3823 | -
NADH dehydrogenase (demethylmenaquinone-9; 3 protons) | 2-Demethylmenaquinone [cytoplasm] + 4 H+ [cytoplasm] + NADH [cytoplasm] → Demethylmenaquinol [cytoplasm] + 3 H+ [extracellular] + NAD+ [cytoplasm] | several | 1.6.5.3 | (SCO4562 or SCO4599) and (SCO4563 or SCO4600) and SCO4564 and (SCO3392 or SCO4565) and SCO4566 and (SCO4567 or SC4B5.10c) and SCO4568 and (SCO4569 or SCO4602) and (SCO4570 or SCO4603) and (SCO4571 or SCO4604) and (SCO4572 or SCO4605) and (SCO4573 or SCO4606 or SC6F7.07) and (SCO4574 or SCO4607) and (SCO4575 or SCO4608 or SCO6956) | -
glycerol-3-phosphate dehydrogenase (menaquinone-9) | Glycerol 3-phosphate + Menaquinone 9 → Dihydroxyacetone phosphate + Menaquinol 9 | cytoplasm | 1.1.99.5 | SCO0670 or SCI52.03 or SCD63.06 or (SC8F11.31 and SC8F11.32) | -
quinol monooxygenase (menaquinol 9) | Menaquinol 9 + 2 O2 → 2 H+ + Menaquinone 9 + 2 Superoxide anion | cytoplasm | - | none (spontaneous) | -
Nitrate reductase (menaquinol-9) | 2 H+ [cytoplasm] + Menaquinol 9 [cytoplasm] + Nitrate [cytoplasm] → H2O [cytoplasm] + 2 H+ [extracellular] + Menaquinone 9 [cytoplasm] + Nitrite [cytoplasm] | several | 1.7.99.4 | (narG2 and narH2 and narJ2 and narI2) or (SCO4947 and SCO4948 and SCO4949 and SCO4950) or (narI and narJ and narH and narG) or SC7A8.12 | -
nitrite Reductase (NADH) | 5 H+ + 3 NADH + Nitrite → 2 H2O + 3 NAD+ + Ammonium | cytoplasm | 1.7.1.15 | SCO2487 and SCO2488 | -

Subsystem: Oxidative Phosphorylation